AGORA2 Ruminococcus torques ATCC 27756: genome-scale metabolic model of Ruminococcus torques ATCC 27756 (version 2.01)
AGORA2 reconstructs the metabolism of human-associated microbes: drafts from KBase/ModelSEED refined with the DEMETER pipeline (Heinken et al. 2023, PMID 36658342).

The model has 998 reactions, 907 metabolites and 654 genes. Metabolites by compartment: cytosol 793, extracellular space 114.

Subsystems (reactions, genes):
- Glycerophospholipid metabolism: 136, 12
- Exchange/demand reaction: 126, 114
- Transport, extracellular: 116, 77
- Fatty acid synthesis: 78, 6
- Nucleotide interconversion: 42, 26
- Glycolysis/gluconeogenesis: 31, 37
- Vitamin B12 metabolism: 28, 23
- Cell wall biosynthesis: 28, 16
- Folate metabolism: 22, 20
- Valine, leucine, and isoleucine metabolism: 21, 16
- Pyruvate metabolism: 18, 20
- Peptide metabolism: 18, 2
- Starch and sucrose metabolism: 15, 6
- O-glycan degradation: 15, 0
- Citric acid cycle: 14, 8
- NAD metabolism: 13, 10
- Terpenoid backbone biosynthesis: 13, 10
- Pentose phosphate pathway: 13, 16
- Aminosugar metabolism: 12, 13
- Methionine and cysteine metabolism: 12, 16
- Glycine, serine, alanine, and threonine metabolism: 12, 11
- CoA synthesis: 11, 9
- Purine synthesis: 11, 11
- Pyrimidine synthesis: 11, 20
- Histidine metabolism: 11, 11
- Phenylalanine metabolism: 11, 14
- Arginine and proline metabolism: 10, 12
- Vitamin B2 metabolism: 10, 12
- Lysine metabolism: 9, 9
- Tryptophan metabolism: 9, 12
- Pyrimidine catabolism: 9, 8
- Purine catabolism: 8, 4
- Alanine and aspartate metabolism: 8, 15
- Vitamin B6 metabolism: 7, 7
- Urea cycle: 6, 6
- Bile acid metabolism: 6, 2
- Wood-Ljungdahl Pathway: 6, 0
- Galactose metabolism: 6, 8
- Glutamate metabolism: 6, 8
- Reactions with no subsystem: 5, 10
- Fructose and mannose metabolism: 5, 3
- Pentose and glucuronate interconversions: 4, 2
- Plant polysaccharide degradation: 4, 3
- Unassigned: 4, 4
- Glyoxylate and dicarboxylate metabolism: 4, 5
- Thiamine metabolism: 4, 6
- Heme synthesis: 3, 3
- Cholesterol metabolism: 3, 2
- Propanoate metabolism: 3, 3
- Tyrosine metabolism: 3, 6
- Fatty acid oxidation: 2, 3
- Biotin metabolism: 2, 3
- Nucleotide salvage pathway: 2, 1
- Glutathione metabolism: 1, 2
- Beta-alanine metabolism: 1, 1
- Drug metabolism: 1, 1
- Heparan sulfate degradation: 1, 2
- tRNA Charging: 1, 1
- Tetrahydrobiopterin metabolism: 1, 1
- Miscellaneous: 1, 0
- Squalene and cholesterol synthesis: 1, 1
- Oxidative phosphorylation: 1, 2
- Selenoamino acid metabolism: 1, 1
- ROS detoxification: 1, 1
- Sulfur metabolism: 1, 2

Biomass reaction biomass525: 0.0078094 acyl carrier protein + 0.092476 Peptidoglycan polymer (n subunits) + 0.50006 L-alanine + 0.0078094 S-Adenosyl-L-methionine + 0.28827 L-arginine + 0.23468 L-asparagine + 0.23468 L-aspartate + 40.1701 ATP + 0.0078094 calcium(2+) + 0.0078094 Chloride + 0.0078094 Coenzyme A + 0.0078094 Co2+ + 0.12988 CTP + 0.0078094 Cu2+ + 0.08898 L-cysteine + 0.011747 dATP + 0.011747 dCTP + 0.011747 dGTP + DNA replication + 0.011747 dTTP + 0.0078094 Flavin adenine dinucleotide oxidized + 0.0078094 Fe2+ + 0.0078094 Fe3+ + 0.25601 L-glutamine + 0.25601 L-glutamate + 0.5958 Glycine + 0.001806 glycerol teichoic acid (n=45), linked, unsubstituted + 0.001806 glycerol teichoic acid (n=45), linked, D-ala substituted + 0.001806 glycerol teichoic acid (n=45), linked, glucose substituted + 0.2091 GTP + 34.7965 Water + 0.092623 L-histidine + 0.28255 L-isoleucine + 0.0078094 potassium + 0.43866 L-leucine + 0.33355 L-lysine + 0.14934 L-methionine + 0.0078094 magnesium + 0.0078094 Mn2+ + 0.0078094 Nicotinamide adenine dinucleotide + 0.0078094 Nicotinamide adenine dinucleotide phosphate + 0.18056 L-phenylalanine + 0.21543 L-proline + Protein biosynthesis + 0.0078094 Pyridoxal 5-phosphate + 0.0078094 Riboflavin + RNA transcription + 0.2097 L-serine + 0.0078094 sulfate + 0.001885 minor teichoic acid (acetylgalactosamine glucose phosphate, n=30) + 0.24665 L-threonine + 0.055157 L-tryptophan + 0.13425 L-tyrosine + 0.092476 Undecaprenyl diphosphate + 0.14027 UTP + 0.4116 L-valine + 0.0078094 Zinc => 0.092476 Peptidoglycan polymer (n-1 subunits) + 40 ADP + 0.0078094 apoprotein + Produced biomass + 40 proton + 39.9922 hydrogenphosphate + 0.6024 Diphosphate